Reactions with no subsystem in Lactobacillus sp. UMNPBX13 (part 2 of 2)
Subsystem of Lactobacillus sp. UMNPBX13 (Tjmoutinho/Lactobacillus), a genome-scale metabolic model of Lactobacillus sp. UMNPBX13. It holds 281 reactions and 208 genes.

143. D-mannose-6-phosphate aldose-ketose-isomerase (rxn00559_c), EC 5.3.1.8
   D-mannose-6-phosphate <=> D-fructose-6-phosphate  (cytosol)
   Genes: 2042034_._3_._peg_._2015

144. D-glucose-6-phosphate aldose-ketose-isomerase (rxn00558_c), EC 5.3.1.9
   D-glucose-6-phosphate <=> D-fructose-6-phosphate  (cytosol)
   Genes: 2042034_._3_._peg_._350

145. beta-D-fructose-2,6-bisphosphate 2-phosphohydrolase (rxn00550_c), EC 3.1.3.46
   H2O + D-Fructose 2,6-bisphosphate <=> Phosphate + 2 H+ + D-fructose-6-phosphate  (cytosol)
   Genes: 2042034_._3_._peg_._1864

146. Maltodextrin glucosidase (maltoheptaose) (rxn08936_c)
   H2O + Maltoheptaose <=> D-Glucose + Maltohexaose  (cytosol)
   Genes: 2042034_._3_._peg_._1745

147. Gal-beta1->3GalNAc-beta1->4Gal-beta1->4Glc-beta1->1'Cer galactohydrolase (rxn03462_c), EC 3.2.1.23
   H2O + GA1 <=> Galactose + GA2  (cytosol)
   Genes: 2042034_._3_._peg_._1336

148. ATP:nucleoside-phosphate phosphotransferase (rxn05814_c), EC 2.7.4.4
   ATP + Nucleoside phosphate <=> ADP + NDP  (cytosol)
   Genes: 2042034_._3_._peg_._1411 or 2042034_._3_._peg_._2139

149. myristoyl-lipoteichoic acid synthesis (n=24), unlinked, D-alanine substituted (rxn10317_c)
   24 ATP + 24 D-Alanine + Myristoyllipoteichoic acid (n=24), linked, unsubstituted => 24 PPi + 24 AMP + 50 H+ + Myristoyllipoteichoic acid (n=24), linked, D-alanine substituted  (cytosol)
   Genes: 2042034_._3_._peg_._1052

150. L-Serine hydro-lyase (adding homocysteine) (rxn00953_c), EC 4.2.1.22
   L-Serine + Homocysteine <=> H2O + Cystathionine  (cytosol)
   Genes: 2042034_._3_._peg_._15 or 2042034_._3_._peg_._15

151. diacylglycerol kinase (n-C14:1) (rxn08296_c), EC 2.7.1.107
   ATP + 1,2-Diacyl-sn-glycerol ditetradec-7-enoyl <=> ADP + 1,2-ditetradec-7-enoyl-sn-glycerol 3-phosphate  (cytosol)
   Genes: 2042034_._3_._peg_._1300

152. CDP-diacylglycerol synthetase (n-C14:1) (rxn08308_c), EC 2.7.7.41
   CTP + 1,2-ditetradec-7-enoyl-sn-glycerol 3-phosphate <=> PPi + H+ + CDP-1,2-ditetradec-7-enoylglycerol  (cytosol)
   Genes: 2042034_._3_._peg_._1257

153. O3-acetyl-L-serine:thiosulfate 2-amino-2-carboxyethyltransferase (reducing, L-cysteine-forming) (rxn05733_c), EC 2.5.1.47, 2.5.1.49
   H2S2O3 + O-Acetyl-L-serine + trdrd => Acetate + H+ + Sulfite + L-Cysteine + trdox  (cytosol)
   Genes: 2042034_._3_._peg_._1089

154. citrate oxaloacetate-lyase (forming acetate from the pro-S carboxymethyl group of citrate) (rxn00265_c), EC 4.1.3.6
   Citrate <=> Acetate + Oxaloacetate  (cytosol)
   Genes: 2042034_._3_._peg_._573 or 2042034_._3_._peg_._574 or 2042034_._3_._peg_._572

155. NADH dehydrogenase (menaquinone-8 & 0 protons) (rxn08971_c), EC 1.6.5.3
   NADH + H+ + Menaquinone 8 => NAD + Menaquinol 8  (cytosol)
   Genes: 2042034_._3_._peg_._931

156. quinone reductase (rxn08976_c), EC 1.6.5.2, 1.6.5.3
   NADH + H+ + 2-Demethylmenaquinone 8 => NAD + 2-Demethylmenaquinol 8  (cytosol)
   Genes: 2042034_._3_._peg_._931

157. rxn03185 (rxn03185_c), EC 2.4.99.8
   CMP-N-acetylneuraminate + GD1a <=> CMP + H+ + GT1b  (cytosol)
   Genes: 2042034_._3_._peg_._2134

158. rxn02687 (rxn02687_c), EC 1.1.1.379, 1.2.1.-
   NAD + (R)-Mandelate <=> NADH + H+ + Benzoylformate  (cytosol)
   Genes: 2042034_._3_._peg_._1437 or 2042034_._3_._peg_._546

159. 2-Aryl-2-methylmalonate carboxy-lyase (rxn03509_c), EC 4.1.1.76
   H+ + 2-Aryl-2-methylmalonate <=> CO2 + 2-Arylpropionate  (cytosol)
   Genes: 2042034_._3_._peg_._947 or 2042034_._3_._peg_._948

160. ATP:sedoheptulose 1-phosphotransferase (rxn02703_c), EC 2.7.1.3
   ATP + Volemulose <=> ADP + Sedoheptulose 1-phosphate  (cytosol)
   Genes: 2042034_._3_._peg_._1606

161. reduced-riboflavin:NAD+ oxidoreductase (rxn08521_c), EC 1.5.1.30, 1.5.1.41
   NADH + 2 H+ + Riboflavin <=> NAD + Reduced riboflavin  (cytosol)
   Genes: 2042034_._3_._peg_._2131

162. 2-Acetolactate carboxy-lyase (rxn02113_c), EC 4.1.1.5
   H+ + ALCTT => CO2 + ACTN  (cytosol)
   Genes: 2042034_._3_._peg_._1905

163. NAD kinase (dTTP) (rxn10060_c), EC 2.7.1.23
   NAD + TTP <=> NADP + H+ + dTDP  (cytosol)
   Genes: 2042034_._3_._peg_._1880

164. methionyl aminopeptidase (rxn12638_c)
   H2O + gly-pro-L => Glycine + L-Proline  (cytosol)
   Genes: 2042034_._3_._peg_._1386 or 2042034_._3_._peg_._2127

165. lactate oxidation (rxn08792_c), EC 1.1.2.3
   L-Lactate + Ubiquinone-8 => Pyruvate + Ubiquinol-8  (cytosol)
   Genes: 2042034_._3_._peg_._1278 or 2042034_._3_._peg_._1367 or 2042034_._3_._peg_._1898 or 2042034_._3_._peg_._1919 or 2042034_._3_._peg_._448 or 2042034_._3_._peg_._567 or 2042034_._3_._peg_._757

166. 2-Acetolactate pyruvate-lyase (carboxylating) (rxn02185_c), EC 2.2.1.6
   TPP + ALCTT <=> Pyruvate + 2-Hydroxyethyl-ThPP  (cytosol)
   Genes: 2042034_._3_._peg_._1906

167. isopentadecanoyl-Diacylglycerol kinase (rxn10256_c), EC 2.7.1.107
   ATP + 1,2-Diisopentadecanoyl-sn-glycerol <=> ADP + 1,2-diisopentadecanoyl-sn-glycerol 3-phosphate  (cytosol)
   Genes: 2042034_._3_._peg_._1300

168. isopentadecanoyl-phosphatidate cytidylyltransferase (rxn10223_c), EC 2.7.7.41
   CTP + 1,2-diisopentadecanoyl-sn-glycerol 3-phosphate <=> PPi + H+ + CDP-1,2-diisopentadecanoylglycerol  (cytosol)
   Genes: 2042034_._3_._peg_._1257

169. Biuret amidohydrolase (rxn03848_c), EC 3.5.1.84
   H2O + H+ + Biuret <=> CO2 + NH3 + Urea  (cytosol)
   Genes: 2042034_._3_._peg_._168 or 2042034_._3_._peg_._691

170. diacylglycerol kinase (n-C18:1) (rxn08300_c), EC 2.7.1.107
   ATP + 1,2-Diacyl-sn-glycerol dioctadec-11-enoyl <=> ADP + 1,2-dioctadec-11-enoyl-sn-glycerol 3-phosphate  (cytosol)
   Genes: 2042034_._3_._peg_._1300

171. CDP-diacylglycerol synthetase (n-C18:1) (rxn08312_c), EC 2.7.7.41
   CTP + 1,2-dioctadec-11-enoyl-sn-glycerol 3-phosphate <=> PPi + H+ + CDP-1,2-dioctadec-11-enoylglycerol  (cytosol)
   Genes: 2042034_._3_._peg_._1257

172. diacylglycerol kinase (n-C16:0) (rxn08297_c), EC 2.7.1.107
   ATP + 1,2-Diacyl-sn-glycerol dihexadecanoyl <=> ADP + 1,2-dihexadecanoyl-sn-glycerol 3-phosphate  (cytosol)
   Genes: 2042034_._3_._peg_._1300

173. CDP-diacylglycerol synthetase (n-C16:0) (rxn08309_c), EC 2.7.7.41
   CTP + 1,2-dihexadecanoyl-sn-glycerol 3-phosphate <=> PPi + H+ + CDP-1,2-dihexadecanoylglycerol  (cytosol)
   Genes: 2042034_._3_._peg_._1257

174. isopentadecanoyl-lipoteichoic acid synthesis (n=24), unlinked, D-alanine substituted (rxn10322_c)
   24 ATP + 24 D-Alanine + Isopentadecanoyllipoteichoic acid (n=24), linked, unsubstituted => 24 PPi + 24 AMP + 48 H+ + Isopentadecanoyllipoteichoic acid (n=24), linked, D-alanine substituted  (cytosol)
   Genes: 2042034_._3_._peg_._1052

175. 14-methyl-trans-pentadec-2-enoyl-ACP:NAD+ oxidoreductase (A-specific) (rxn05450_c), EC 1.3.1.0
   NADH + H+ + 14-methyl-trans-pentadec-2-enoyl-ACP => NAD + 14-methyl-pentadecanoyl-ACP  (cytosol)
   Genes: 2042034_._3_._peg_._1151

176. Undecaprenyl-diphospho-N-acetylmuramoyl-(N-acetylglucosamine)- (rxn03406_c), EC 6.3.1.2
   ATP + NH3 + Undecaprenyl-diphospho-N-acetylmuramoyl-(N-acetylglucosamine)-L-alanyl-D-glutamyl-L-lysyl-D-alanyl-D-alanine => ADP + Phosphate + H+ + Undecaprenyl-diphospho-N-acetylmuramoyl-(N-acetylglucosamine)-L-alanyl-D-glutaminyl-L-lysyl-D-alanyl-D-alanine  (cytosol)
   Genes: 2042034_._3_._peg_._714

177. 10-methyl-trans-undec-2-enoyl-ACP:NAD+ oxidoreductase (A-specific) (rxn05448_c), EC 1.3.1.0
   NADH + H+ + 10-methyl-trans-undec-2-enoyl-ACP => NAD + 10-methyl-undecanoyl-ACP  (cytosol)
   Genes: 2042034_._3_._peg_._1151

178. 10-methyl-undecanoyl-ACP:malonyl-[acyl-carrier-protein] C-acyltransferase (decarboxylating) (rxn05425_c), EC 2.3.1.0
   Malonyl-acyl-carrierprotein- + 10-methyl-undecanoyl-ACP => CO2 + ACP + 12-methyl-3-oxo-tridecanoyl-ACP  (cytosol)
   Genes: 2042034_._3_._peg_._1157 and 2042034_._3_._peg_._1161

179. 6-methyl-trans-hept-2-enoyl-ACP:NAD+ oxidoreductase (A-specific) (rxn05446_c), EC 1.3.1.0
   NADH + H+ + 6-methyl-trans-hept-2-enoyl-ACP => NAD + 6-methyl-heptanoyl-ACP  (cytosol)
   Genes: 2042034_._3_._peg_._1151

180. 6-methyl-heptanoyl-ACP:malonyl-[acyl-carrier-protein] C-acyltransferase (decarboxylating) (rxn05417_c), EC 2.3.1.0
   Malonyl-acyl-carrierprotein- + 6-methyl-heptanoyl-ACP => CO2 + ACP + 8-methyl-3-oxo-nonanoyl-ACP  (cytosol)
   Genes: 2042034_._3_._peg_._1157 and 2042034_._3_._peg_._1161

181. guanylate kinase (GMP:dATP) (rxn09562_c)
   H+ + dATP + GMP <=> GDP + dADP  (cytosol)
   Genes: 2042034_._3_._peg_._1411 or 2042034_._3_._peg_._2139

182. rxn03282 (rxn03282_c), EC 1.1.1.1
   NAD + 5beta-Cholestane-3alpha,7alpha,26-triol <=> NADH + H+ + 3alpha,7alpha-Dihydroxy-5beta-cholestan-26-al  (cytosol)
   Genes: 2042034_._3_._peg_._1376 or 2042034_._3_._peg_._1771 or 2042034_._3_._peg_._560

183. Isomaltose 6-alpha-D-glucanohydrolase (rxn01259_c), EC 3.2.1.10
   H2O + Brachiose => 2 D-Glucose  (cytosol)
   Genes: 2042034_._3_._peg_._1745

184. RNA transcription (rxn13784_c)
   => RNA transcription  (cytosol)
   Genes: 2042034_._3_._peg_._1078 and 2042034_._3_._peg_._1262 and 2042034_._3_._peg_._1306 and 2042034_._3_._peg_._1381 and 2042034_._3_._peg_._1382 and 2042034_._3_._peg_._2156 and 2042034_._3_._peg_._611 and 2042034_._3_._peg_._896 and 2042034_._3_._peg_._897

185. N-Methylhexanamide amidohydrolase (rxn02584_c), EC 3.5.1.39
   H2O + N-Methylhexanamide <=> Methanamine + Hexanoate  (cytosol)
   Genes: 2042034_._3_._peg_._918

186. alpha-D-Hexose 1-phosphate 1,6-phosphomutase (rxn02379_c), EC 5.4.2.2
   alpha-D-Hexose 1-phosphate <=> alpha-D-Hexose 6-phosphate  (cytosol)
   Genes: 2042034_._3_._peg_._1954

187. isotetradecanoyl-lipoteichoic acid synthesis (n=24), unlinked, D-alanine substituted (rxn10321_c)
   24 ATP + 24 D-Alanine + Isotetradecanoyllipoteichoic acid (n=24), linked, unsubstituted => 24 PPi + 24 AMP + 48 H+ + Isotetradecanoyllipoteichoic acid (n=24), linked, D-alanine substituted  (cytosol)
   Genes: 2042034_._3_._peg_._1052

188. aminopeptidase (rxn12643_c), EC 3.4.13.18
   H2O + Ala-Leu => L-Alanine + L-Leucine  (cytosol)
   Genes: 2042034_._3_._peg_._1386 or 2042034_._3_._peg_._2127

189. Secondary_alcohol:NAD+ oxidoreductase (rxn05872_c), EC 1.1.1.1
   NAD + Secondary alcohol <=> NADH + H+ + Ketone  (cytosol)
   Genes: 2042034_._3_._peg_._1376 or 2042034_._3_._peg_._1771 or 2042034_._3_._peg_._560

190. myristoyl-lipoteichoic acid synthesis (n=24), linked, glucose substituted (rxn10299_c), EC 2.4.1.52
   24 UDP-glucose + Myristoyllipoteichoic acid (n=24), linked, unsubstituted <=> 24 UDP + Myristoyllipoteichoic acid (n=24), linked, glucose substituted  (cytosol)
   Genes: 2042034_._3_._peg_._1748

191. Protein biosynthesis (rxn13782_c)
   => Protein biosynthesis  (cytosol)
   Genes: (2042034_._3_._peg_._1328 or 2042034_._3_._peg_._598) and (2042034_._3_._peg_._2033 or 2042034_._3_._peg_._705) and 2042034_._3_._peg_._1030 and 2042034_._3_._peg_._1035 and 2042034_._3_._peg_._1079 and 2042034_._3_._peg_._1086 and 2042034_._3_._peg_._1088 and 2042034_._3_._peg_._11 and 2042034_._3_._peg_._1116 and 2042034_._3_._peg_._1188 and 2042034_._3_._peg_._1189 and 2042034_._3_._peg_._12 and 2042034_._3_._peg_._1203 and 2042034_._3_._peg_._1226 and 2042034_._3_._peg_._1252 and 2042034_._3_._peg_._1287 and 2042034_._3_._peg_._1290 and 2042034_._3_._peg_._1303 and 2042034_._3_._peg_._1304 and 2042034_._3_._peg_._1574 and 2042034_._3_._peg_._159 and 2042034_._3_._peg_._1763 and 2042034_._3_._peg_._1790 and 2042034_._3_._peg_._1859 and 2042034_._3_._peg_._2029 and 2042034_._3_._peg_._2036 and 2042034_._3_._peg_._2123 and 2042034_._3_._peg_._2125 and 2042034_._3_._peg_._2143 and 2042034_._3_._peg_._2150 and 2042034_._3_._peg_._2161 and 2042034_._3_._peg_._2166 and 2042034_._3_._peg_._474 and 2042034_._3_._peg_._516 and 2042034_._3_._peg_._517 and 2042034_._3_._peg_._584 and 2042034_._3_._peg_._585 and 2042034_._3_._peg_._586 and 2042034_._3_._peg_._587 and 2042034_._3_._peg_._588 and 2042034_._3_._peg_._589 and 2042034_._3_._peg_._590 and 2042034_._3_._peg_._591 and 2042034_._3_._peg_._592 and 2042034_._3_._peg_._593 and 2042034_._3_._peg_._594 and 2042034_._3_._peg_._595 and 2042034_._3_._peg_._596 and 2042034_._3_._peg_._597 and 2042034_._3_._peg_._599 and 2042034_._3_._peg_._600 and 2042034_._3_._peg_._601 and 2042034_._3_._peg_._602 and 2042034_._3_._peg_._603 and 2042034_._3_._peg_._604 and 2042034_._3_._peg_._608 and 2042034_._3_._peg_._609 and 2042034_._3_._peg_._610 and 2042034_._3_._peg_._612 and 2042034_._3_._peg_._617 and 2042034_._3_._peg_._618 and 2042034_._3_._peg_._626 and 2042034_._3_._peg_._627 and 2042034_._3_._peg_._628 and 2042034_._3_._peg_._685 and 2042034_._3_._peg_._697 and 2042034_._3_._peg_._698 and 2042034_._3_._peg_._715 and 2042034_._3_._peg_._734 and 2042034_._3_._peg_._759 and 2042034_._3_._peg_._781 and 2042034_._3_._peg_._788 and 2042034_._3_._peg_._936 and 2042034_._3_._peg_._940 and 2042034_._3_._peg_._979

192. isohexadecanoyl-Diacylglycerol kinase (rxn10258_c), EC 2.7.1.107
   ATP + 1,2-Diisohexadecanoyl-sn-glycerol <=> ADP + 1,2-diisohexadecanoyl-sn-glycerol 3-phosphate  (cytosol)
   Genes: 2042034_._3_._peg_._1300

193. isohexadecanoyl-phosphatidate cytidylyltransferase (rxn10225_c), EC 2.7.7.41
   CTP + 1,2-diisohexadecanoyl-sn-glycerol 3-phosphate <=> PPi + H+ + CDP-1,2-diisohexadecanoylglycerol  (cytosol)
   Genes: 2042034_._3_._peg_._1257

194. palmitoyl-lipoteichoic acid synthesis (n=24), unlinked, D-alanine substituted (rxn10316_c)
   24 ATP + 24 D-Alanine + Palmitoyllipoteichoic acid (n=24), linked, unsubstituted => 24 PPi + 24 AMP + 48 H+ + Palmitoyllipoteichoic acid (n=24), linked, D-alanine substituted  (cytosol)
   Genes: 2042034_._3_._peg_._1052

195. isohexadecanoyl-lipoteichoic acid synthesis (n=24), unlinked, D-alanine substituted (rxn10324_c)
   24 ATP + 24 D-Alanine + Isohexadecanoyllipoteichoic acid (n=24), linked, unsubstituted => 24 PPi + 24 AMP + 48 H+ + Isohexadecanoyllipoteichoic acid (n=24), linked, D-alanine substituted  (cytosol)
   Genes: 2042034_._3_._peg_._1052

196. Maltodextrin glucosidase (dextrin) (rxn09989_c)
   5 H2O + Dextrin => 6 D-Glucose  (cytosol)
   Genes: 2042034_._3_._peg_._1745

197. anteisopentadecanoyl-lipoteichoic acid synthesis (n=24), linked, glucose substituted (rxn10305_c), EC 2.4.1.52
   24 UDP-glucose + Anteisopentadecanoyllipoteichoic acid (n=24), linked, unsubstituted <=> 24 UDP + Anteisopentadecanoyllipoteichoic acid (n=24), linked, glucose substituted  (cytosol)
   Genes: 2042034_._3_._peg_._1748

198. UDPglucosamine 4-epimerase (rxn02737_c), EC 5.1.3.16
   UDP-glucosamine <=> UDP-galactosamine  (cytosol)
   Genes: 2042034_._3_._peg_._1317 or 2042034_._3_._peg_._814

199. ATP:erythritol 4-phosphotransferase (rxn01754_c), EC 2.7.1.27
   ATP + Phycite <=> ADP + D-Erythritol 4-phosphate  (cytosol)
   Genes: 2042034_._3_._peg_._2005

200. 3-Oxooctodecanoyl-ACP:malonyl-[acyl-carrier-protein] C-acyltransferase (decarboxylating) (rxn05460_c), EC 2.3.1.0
   hexadecanoyl-acp + Malonyl-acyl-carrierprotein- => CO2 + ACP + 3-Oxooctodecanoyl-ACP  (cytosol)
   Genes: 2042034_._3_._peg_._1157 and 2042034_._3_._peg_._1161

201. rxn04132 (rxn04132_c)
   H2O + 5-Hydroxyisourate => CO2 + H+ + (R)-Allantoin  (cytosol)

202. L-Lactate dehydrogenase (menaquinone) (rxn08793_c), EC 1.1.2.3
   L-Lactate + Menaquinone 8 => Pyruvate + Menaquinol 8  (cytosol)
   Genes: 2042034_._3_._peg_._1278 or 2042034_._3_._peg_._1367 or 2042034_._3_._peg_._1898 or 2042034_._3_._peg_._1919 or 2042034_._3_._peg_._448 or 2042034_._3_._peg_._567 or 2042034_._3_._peg_._757

203. ATP:viomycin O-phosphotransferase (rxn02576_c), EC 2.7.1.103
   ATP + Viomycin <=> ADP + H+ + O-Phosphoviomycin  (cytosol)
   Genes: 2042034_._3_._peg_._1300

204. anteisopentadecanoyl-Diacylglycerol kinase (rxn10257_c), EC 2.7.1.107
   ATP + 1,2-Dianteisopentadecanoyl-sn-glycerol <=> ADP + 1,2-dianteisopentadecanoyl-sn-glycerol 3-phosphate  (cytosol)
   Genes: 2042034_._3_._peg_._1300

205. anteisopentadecanoyl-phosphatidate cytidylyltransferase (rxn10224_c), EC 2.7.7.41
   CTP + 1,2-dianteisopentadecanoyl-sn-glycerol 3-phosphate <=> PPi + H+ + CDP-1,2-dianteisopentadecanoylglycerol  (cytosol)
   Genes: 2042034_._3_._peg_._1257

206. anteisopentadecanoyl-lipoteichoic acid synthesis (n=24), unlinked, D-alanine substituted (rxn10323_c)
   24 ATP + 24 D-Alanine + Anteisopentadecanoyllipoteichoic acid (n=24), linked, unsubstituted => 24 PPi + 24 AMP + 47 H+ + Anteisopentadecanoyllipoteichoic acid (n=24), linked, D-alanine substituted  (cytosol)
   Genes: 2042034_._3_._peg_._1052

207. Se-Adenosylselenohomocysteine hydrolase (rxn03378_c), EC 3.3.1.1
   H2O + Se-Adenosylselenohomocysteine <=> Adenosine + Selenohomocysteine  (cytosol)
   Genes: 2042034_._3_._peg_._1021

208. L-Serine hydro-lyase (adding homocysteine) (rxn03380_c), EC 4.2.1.22
   L-Serine + Selenohomocysteine <=> H2O + Selenocystathionine  (cytosol)
   Genes: 2042034_._3_._peg_._15

209. ATP:protein-L-histidine N(pi)-phosphotransferase (rxn06197_c), EC 2.7.13.1
   ATP + Protein histidine <=> ADP + H+ + Protein N-pros-phosphohistidine  (cytosol)
   Genes: 2042034_._3_._peg_._132

210. isotetradecanoyl-lipoteichoic acid synthesis (n=24), linked, glucose substituted (rxn10303_c), EC 2.4.1.52
   24 UDP-glucose + Isotetradecanoyllipoteichoic acid (n=24), linked, unsubstituted <=> 24 UDP + Isotetradecanoyllipoteichoic acid (n=24), linked, glucose substituted  (cytosol)
   Genes: 2042034_._3_._peg_._1748

211. GTP:GTP guanylyltransferase (rxn00009_c), EC 2.7.7.45
   2 GTP <=> PPi + H+ + GppppG  (cytosol)
   Genes: 2042034_._3_._peg_._1204 or 2042034_._3_._peg_._1743 or 2042034_._3_._peg_._716

212. rxn06750 (rxn06750_c), EC 2.4.99.8
   CMP-N-acetylneuraminate + GM2 <=> CMP + H+ + GD2  (cytosol)
   Genes: 2042034_._3_._peg_._2134

213. 4-methyl-trans-pent-2-enoyl-ACP:NAD+ oxidoreductase (A-specific) (rxn05445_c), EC 1.3.1.0
   NADH + H+ + 4-methyl-trans-pent-2-enoyl-ACP => NAD + 4-methyl-pentanoyl-ACP  (cytosol)
   Genes: 2042034_._3_._peg_._1151

214. 4-methyl-pentanoyl-ACP:malonyl-[acyl-carrier-protein] C-acyltransferase (decarboxylating) (rxn05413_c), EC 2.3.1.0
   Malonyl-acyl-carrierprotein- + 4-methyl-pentanoyl-ACP => CO2 + ACP + 6-methyl-3-oxo-heptanoyl-ACP  (cytosol)
   Genes: 2042034_._3_._peg_._1157 and 2042034_._3_._peg_._1161

215. 12-methyl-trans-tridec-2-enoyl-ACP:NAD+ oxidoreductase (A-specific) (rxn05449_c), EC 1.3.1.0
   NADH + H+ + 12-methyl-trans-tridec-2-enoyl-ACP => NAD + 12-methyl-tridecanoyl-ACP  (cytosol)
   Genes: 2042034_._3_._peg_._1151

216. 12-methyl-tridecanoyl-ACP:malonyl-[acyl-carrier-protein] C-acyltransferase (decarboxylating) (rxn05429_c), EC 2.3.1.0
   Malonyl-acyl-carrierprotein- + 12-methyl-tridecanoyl-ACP => CO2 + ACP + 14-methyl-3-oxo-pentadecanoyl-ACP  (cytosol)
   Genes: 2042034_._3_._peg_._1157 and 2042034_._3_._peg_._1161

217. [Protein]-L-serine epimerase (rxn06870_c), EC 5.1.1.16
   Protein serine <=> [Protein]-D-serine  (cytosol)
   Genes: 2042034_._3_._peg_._151

218. CMP-N-acetylneuraminate:alpha-N-acetylneuraminyl-2,3-beta-D-galactoside alpha-2,8-N-acetylneuraminyltransferase (rxn06728_c), EC 2.4.99.8
   CMP-N-acetylneuraminate + alpha-N-Acetylneuraminyl-2,3-beta-D-galactosyl-R <=> CMP + H+ + alpha-N-Acetylneuraminyl-2,8-alpha-N-acetylneuraminyl-2,3-beta-D- galactosyl-R  (cytosol)
   Genes: 2042034_._3_._peg_._2134

219. isohexadecanoyl-lipoteichoic acid synthesis (n=24), linked, glucose substituted (rxn10306_c), EC 2.4.1.52
   24 UDP-glucose + Isohexadecanoyllipoteichoic acid (n=24), linked, unsubstituted <=> 24 UDP + Isohexadecanoyllipoteichoic acid (n=24), linked, glucose substituted  (cytosol)
   Genes: 2042034_._3_._peg_._1748

220. Lysolecithin 2,3-acylmutase (rxn02391_c), EC 5.4.1.1
   3-Lysolecithin <=> 2-Lysolecithin  (cytosol)
   Genes: 2042034_._3_._peg_._291 or 2042034_._3_._peg_._339

221. 3-Hydroxy-2-methylpropanoate:NAD+ oxidoreductase (rxn01480_c), EC 1.1.1.31
   NAD + 3-Hydroxyisobutyrate <=> NADH + H+ + 3-Oxo-2-methylpropanoate  (cytosol)
   Genes: 2042034_._3_._peg_._1197

222. Dihydrolipoamide:NAD+ oxidoreductase (rxn01241_c), EC 1.8.1.4
   NAD + Dihydrolipoamide <=> NADH + H+ + Lipoamide  (cytosol)
   Genes: 2042034_._3_._peg_._2071 or 2042034_._3_._peg_._222

223. diacylglycerol kinase (n-C12:0) (rxn08294_c), EC 2.7.1.107
   ATP + 1,2-Diacyl-sn-glycerol didodecanoyl <=> ADP + 1,2-didodecanoyl-sn-glycerol 3-phosphate  (cytosol)
   Genes: 2042034_._3_._peg_._1300

224. CDP-diacylglycerol synthetase (n-C12:0) (rxn08306_c), EC 2.7.7.41
   CTP + 1,2-didodecanoyl-sn-glycerol 3-phosphate <=> PPi + H+ + CDP-1,2-didodecanoylglycerol  (cytosol)
   Genes: 2042034_._3_._peg_._1257

225. glucosyltransferase III (LPS core synthesis) (rxn08620_c)
   UDP-glucose + glucosyl-galactosyl-glucosyl-inner core oligosaccharide lipid A <=> UDP + glucosyl-glucosyl-galactosyl-glucosyl-inner core oligosaccharide lipid A  (cytosol)
   Genes: 2042034_._3_._peg_._1459

226. 8-methyl-trans-non-2-enoyl-ACP:NAD+ oxidoreductase (A-specific) (rxn05447_c), EC 1.3.1.0
   NADH + H+ + 8-methyl-trans-non-2-enoyl-ACP => NAD + 8-methyl-nonanoyl-ACP  (cytosol)
   Genes: 2042034_._3_._peg_._1151

227. 8-methyl-nonanoyl-ACP:malonyl-[acyl-carrier-protein] C-acyltransferase (decarboxylating) (rxn05421_c), EC 2.3.1.0
   Malonyl-acyl-carrierprotein- + 8-methyl-nonanoyl-ACP => CO2 + ACP + 10-methyl-3-oxo-undecanoyl-ACP  (cytosol)
   Genes: 2042034_._3_._peg_._1157 and 2042034_._3_._peg_._1161

228. Undecaprenyl-diphospho-N-acetylmuramoyl-(N-acetylglucosamine)- (rxn03409_c), EC 6.3.1.2
   ATP + NH3 + Undecaprenyl-diphospho-N-acetylmuramoyl--N-acetylglucosamine-L-ala-D-glu-meso-2-6-diaminopimeloyl-D-ala-D-ala => ADP + Phosphate + H+ + Undecaprenyl-diphospho-N-acetylmuramoyl-(N-acetylglucosamine)-L-alanyl-D-glutaminyl-meso-2,6-diaminopimeloyl-D-alanyl-D-alanine  (cytosol)
   Genes: 2042034_._3_._peg_._714

229. adenylate kinase (Inorganic triphosphate) (rxn10052_c)
   AMP + Triphosphate <=> ADP + PPi  (cytosol)
   Genes: 2042034_._3_._peg_._606

230. rxn04133 (rxn04133_c)
   H2O + 5-Hydroxyisourate => CO2 + H+ + Allantoin  (cytosol)

231. Acetamide amidohydrolase (rxn00231_c), EC 3.5.1.4
   H2O + Acetamide => NH3 + Acetate  (cytosol)
   Genes: 2042034_._3_._peg_._821

232. hydrogen peroxide reductase (thioredoxin) (rxn09296_c), EC 1.11.1.-
   H2O2 + trdrd => 2 H2O + trdox  (cytosol)
   Genes: Thioredoxin or Thioredoxin

233. trans-Octodec-2-enoyl-ACP:NAD+ oxidoreductase (A-specific) (rxn05464_c), EC 1.3.1.0
   NADH + H+ + trans-Octodec-2-enoyl-ACP => NAD + Octodecanoyl-ACP  (cytosol)
   Genes: 2042034_._3_._peg_._1151

234. isotetradecanoyl-Diacylglycerol kinase (rxn10255_c), EC 2.7.1.107
   ATP + 1,2-Diisotetradecanoyl-sn-glycerol <=> ADP + 1,2-diisotetradecanoyl-sn-glycerol 3-phosphate  (cytosol)
   Genes: 2042034_._3_._peg_._1300

235. isotetradecanoyl-phosphatidate cytidylyltransferase (rxn10222_c), EC 2.7.7.41
   CTP + 1,2-diisotetradecanoyl-sn-glycerol 3-phosphate <=> PPi + H+ + CDP-1,2-diisotetradecanoylglycerol  (cytosol)
   Genes: 2042034_._3_._peg_._1257

236. rxn06759 (rxn06759_c), EC 2.4.99.8
   CMP-N-acetylneuraminate + GM1 <=> CMP + H+ + GD1b  (cytosol)
   Genes: 2042034_._3_._peg_._2134

237. diacylglycerol kinase (n-C14:0) (rxn08295_c), EC 2.7.1.107
   ATP + 1,2-Diacyl-sn-glycerol ditetradecanoyl <=> ADP + 1,2-ditetradecanoyl-sn-glycerol 3-phosphate  (cytosol)
   Genes: 2042034_._3_._peg_._1300

238. CDP-diacylglycerol synthetase (n-C14:0) (rxn08307_c), EC 2.7.7.41
   CTP + 1,2-ditetradecanoyl-sn-glycerol 3-phosphate <=> PPi + H+ + CDP-1,2-ditetradecanoylglycerol  (cytosol)
   Genes: 2042034_._3_._peg_._1257

239. 2-dehydropantoate formaldehyde-lyase (3-methyl-2-oxobutanoate-forming) (rxn00905_c), EC 2.1.2.11, 4.1.2.12
   2-Dehydropantoate <=> Formaldehyde + 3-Methyl-2-oxobutanoate  (cytosol)
   Genes: 2042034_._3_._peg_._975

240. formaldehyde:NAD+ oxidoreductase (mycothiol-formylating) (rxn03618_c), EC 1.2.1.-, 1.2.1.66
   NAD + Formaldehyde + Mycothiol <=> NADH + H+ + S-Formylmycothiol  (cytosol)
   Genes: 2042034_._3_._peg_._1437 or 2042034_._3_._peg_._546

241. diacylglycerol kinase (n-C16:1) (rxn08298_c), EC 2.7.1.107
   ATP + 1,2-Diacyl-sn-glycerol dihexadec-9-enoyl <=> ADP + 1,2-dihexadec-9-enoyl-sn-glycerol 3-phosphate  (cytosol)
   Genes: 2042034_._3_._peg_._1300

242. CDP-diacylglycerol synthetase (n-C16:1) (rxn08310_c), EC 2.7.7.41
   CTP + 1,2-dihexadec-9-enoyl-sn-glycerol 3-phosphate <=> PPi + H+ + CDP-1,2-dihexadec-9-enoylglycerol  (cytosol)
   Genes: 2042034_._3_._peg_._1257

243. Adenosine 3',5'-bisphosphate 3'-phosphohydrolase (rxn00137_c), EC 3.1.3.7
   H2O + Adenosine 3-5-bisphosphate => Phosphate + AMP  (cytosol)

244. acyl-CoA dehydrogenase (isovaleryl-CoA) (rxn13659_c), EC 1.3.99.10
   NADH + H+ + Dimethylacryloyl-CoA => NAD + Isovaleryl-CoA  (cytosol)

245. (S)-2-methylbutanoyl-CoA:oxygen 2,3-oxidoreductase (rxn02268_c), EC 1.3.99.2
   2 H2O + 2 Tiglyl-CoA => O2 + 2 2-Methylbutyryl-CoA  (cytosol)

246. 2-octaprenylphenol hydroxylase (rxn12225_c)
   O2 + 2 2-Octaprenylphenol => 2 2-Octaprenyl-6-hydroxyphenol  (cytosol)

247. isoheptadecanoyl-UDP-glucosyltransferase (monoglucosyl) (rxn10283_c)
   UDP-glucose + 1,2-Diisoheptadecanoyl-sn-glycerol => UDP + Monoglucosyl-1,2 diisoheptadecanoylglycerol  (cytosol)

248. isoheptadecanoyl-UDP-glucosyltransferase (diglucosyl) (rxn10274_c)
   UDP-glucose + Monoglucosyl-1,2 diisoheptadecanoylglycerol => UDP + Diglucosyl-1,2 diisoheptadecanoylglycerol  (cytosol)

249. isoheptadecanoyl-lipoteichoic acid synthesis (n=24), linked, unsubstituted (rxn10292_c), EC 2.7.8.12
   24 CDPglycerol + Diglucosyl-1,2 diisoheptadecanoylglycerol => 24 CMP + 24 H+ + Isoheptadecanoyllipoteichoic acid (n=24), linked, unsubstituted  (cytosol)

250. isoheptadecanoyl-lipoteichoic acid synthesis (n=24), linked, glucose substituted (rxn10301_c), EC 2.4.1.52
   24 UDP-glucose + Isoheptadecanoyllipoteichoic acid (n=24), linked, unsubstituted <=> 24 UDP + Isoheptadecanoyllipoteichoic acid (n=24), linked, glucose substituted  (cytosol)
   Genes: 2042034_._3_._peg_._1748

251. isoheptadecanoyl-lipoteichoic acid synthesis (n=24), unlinked, D-alanine substituted (rxn10319_c)
   24 ATP + 24 D-Alanine + Isoheptadecanoyllipoteichoic acid (n=24), linked, unsubstituted => 24 PPi + 24 AMP + 48 H+ + Isoheptadecanoyllipoteichoic acid (n=24), linked, D-alanine substituted  (cytosol)
   Genes: 2042034_._3_._peg_._1052

252. isoheptadecanoyl-lipoteichoic acid synthesis (n=24), linked, N-acetylglucosamine substituted (rxn10310_c), EC 2.7.8.-
   24 UDP-N-acetylglucosamine + Isoheptadecanoyllipoteichoic acid (n=24), linked, unsubstituted => 24 UDP + Isoheptadecanoyllipoteichoic acid (n=24), linked, N-acetyl-D-glucosamine  (cytosol)

253. Lysophospholipase L2 (2-acylglycerophosphoethanolamine, n-C18:0) (rxn08843_c), EC 3.1.1.5
   H+ + Glycerophosphoethanolamine + ocdca => H2O + 2-Acyl-sn-glycero-3-phosphoethanolamine (n-C18:0)  (cytosol)

254. Phospholipase A1 (phosphatidylethanolamine, n-C18:0) (periplasm) (rxn09135_c), EC 3.1.1.32
   H+ + ocdca + 2-Acyl-sn-glycero-3-phosphoethanolamine (n-C18:0) => H2O + phosphatidylethanolamine dioctadecanoyl  (cytosol)

255. CDP-glycerol:poly(glycerophosphate) glycerophosphotransferase (rxn10192_c), EC 2.7.8.12
   45 CDPglycerol + N-Acetyl-beta-D-mannosaminyl-1,4-N-acetyl-D- glucosaminyldiphosphoundecaprenol => 45 CMP + 45 H+ + Prenol-45n teichoic acid  (cytosol)

256. Poly(glycerol-phosphate) alpha-glucosyltransferase (rxn10193_c), EC 2.4.1.52
   45 UDP-glucose + Prenol-45n teichoic acid <=> 45 UDP + Prenol-45n teichoic acid-glucose substituted  (cytosol)
   Genes: 2042034_._3_._peg_._1748

257. D-alanine-poly(phosphoribitol) ligase (rxn10191_c), EC 6.1.1.13
   45 ATP + 45 D-Alanine + Prenol-45n teichoic acid => 45 PPi + 45 AMP + 90 H+ + Prenol-45n teichoic acid-alanine substituted  (cytosol)
   Genes: 2042034_._3_._peg_._1049 and 2042034_._3_._peg_._1050 and 2042034_._3_._peg_._1052

258. anteisoheptadecanoyl-UDP-glucosyltransferase (monoglucosyl) (rxn10284_c)
   UDP-glucose + 1,2-Dianteisoheptadecanoyl-sn-glycerol => UDP + Monoglucosyl-1,2 dianteisoheptadecanoylglycerol  (cytosol)

259. anteisoheptadecanoyl-UDP-glucosyltransferase (diglucosyl) (rxn10275_c)
   UDP-glucose + Monoglucosyl-1,2 dianteisoheptadecanoylglycerol => UDP + Diglucosyl-1,2 dianteisoheptadecanoylglycerol  (cytosol)

260. anteisoheptadecanoyl-lipoteichoic acid synthesis (n=24), linked, unsubstituted (rxn10293_c), EC 2.7.8.12
   24 CDPglycerol + Diglucosyl-1,2 dianteisoheptadecanoylglycerol => 24 CMP + 24 H+ + Anteisoheptadecanoyllipoteichoic acid (n=24), linked, unsubstituted  (cytosol)

261. anteisoheptadecanoyl-lipoteichoic acid synthesis (n=24), linked, glucose substituted (rxn10302_c), EC 2.4.1.52
   24 UDP-glucose + Anteisoheptadecanoyllipoteichoic acid (n=24), linked, unsubstituted <=> 24 UDP + Anteisoheptadecanoyllipoteichoic acid (n=24), linked, glucose substituted  (cytosol)
   Genes: 2042034_._3_._peg_._1748

262. anteisoheptadecanoyl-lipoteichoic acid synthesis (n=24), unlinked, D-alanine substituted (rxn10320_c)
   24 ATP + 24 D-Alanine + Anteisoheptadecanoyllipoteichoic acid (n=24), linked, unsubstituted => 24 PPi + 24 AMP + 48 H+ + Anteisoheptadecanoyllipoteichoic acid (n=24), linked, D-alanine substituted  (cytosol)
   Genes: 2042034_._3_._peg_._1052

263. anteisoheptadecanoyl-lipoteichoic acid synthesis (n=24), linked, N-acetylglucosamine substituted (rxn10311_c), EC 2.7.8.-
   24 UDP-N-acetylglucosamine + Anteisoheptadecanoyllipoteichoic acid (n=24), linked, unsubstituted => 24 UDP + Anteisoheptadecanoyllipoteichoic acid (n=24), linked, N-acetyl-D-glucosamine  (cytosol)

264. 2-octaprenyl-6-methoxyphenol hydroxylase (rxn12224_c)
   O2 + 2-Octaprenyl-6-methoxyphenol => H2O + 2-Octaprenyl-6-methoxy-1,4-benzoquinone  (cytosol)

265. stearoyl-UDP-glucosyltransferase (monoglucosyl) (rxn10282_c)
   UDP-glucose + 1,2-Diacyl-sn-glycerol dioctadecanoyl => UDP + Monoglucosyl-1,2 distearoylglycerol  (cytosol)

266. stearoyl-UDP-glucosyltransferase (diglucosyl) (rxn10273_c)
   UDP-glucose + Monoglucosyl-1,2 distearoylglycerol => UDP + Diglucosyl-1,2 distearoylglycerol  (cytosol)

267. stearoyl-lipoteichoic acid synthesis (n=24), linked, unsubstituted (rxn10291_c), EC 2.7.8.12
   24 CDPglycerol + Diglucosyl-1,2 distearoylglycerol => 24 CMP + 24 H+ + Stearoyllipoteichoic acid (n=24), linked, unsubstituted  (cytosol)

268. stearoyl-lipoteichoic acid synthesis (n=24), linked, glucose substituted (rxn10300_c), EC 2.4.1.52
   24 UDP-glucose + Stearoyllipoteichoic acid (n=24), linked, unsubstituted <=> 24 UDP + Stearoyllipoteichoic acid (n=24), linked, glucose substituted  (cytosol)
   Genes: 2042034_._3_._peg_._1748

269. stearoyl-lipoteichoic acid synthesis (n=24), unlinked, D-alanine substituted (rxn10318_c)
   24 ATP + 24 D-Alanine + Stearoyllipoteichoic acid (n=24), linked, unsubstituted => 24 PPi + 24 AMP + 48 H+ + Stearoyllipoteichoic acid (n=24), linked, D-alanine substituted  (cytosol)
   Genes: 2042034_._3_._peg_._1052

270. stearoyl-lipoteichoic acid synthesis (n=24), linked, N-acetylglucosamine substituted (rxn10309_c), EC 2.7.8.-
   24 UDP-N-acetylglucosamine + Stearoyllipoteichoic acid (n=24), linked, unsubstituted => 24 UDP + Stearoyllipoteichoic acid (n=24), linked, N-acetyl-D-glucosamine  (cytosol)

271. trans-hexaprenyltranstransferase (rxn03891_c), EC 2.5.1.-, 2.5.1.30
   Isopentenyldiphosphate + all-trans-Hexaprenyl diphosphate => PPi + H+ + all-trans-Heptaprenyl diphosphate  (cytosol)

272. rxn12008 (rxn12008_c), EC 2.5.1.-
   Isopentenyldiphosphate + all-trans-Heptaprenyl diphosphate => PPi + H+ + Farnesylfarnesylgeraniol  (cytosol)

273. Lysophospholipase L1 (2-acylglycerophosphoglycerol, n-C18:0) (periplasm) (rxn08815_c), EC 3.1.1.5
   H+ + ocdca + Glycerophosphoglycerol => H2O + 1-Acyl-sn-glycero-3-phosphoglycerol octadecanoyl  (cytosol)

274. Phospholipase A2 (phosphatidylglycerol, n-C18:0) (periplasm) (rxn09163_c), EC 3.1.1.4
   H+ + ocdca + 1-Acyl-sn-glycero-3-phosphoglycerol octadecanoyl => H2O + Phosphatidylglycerol dioctadecanoyl  (cytosol)

275. stearoyl-cardiolipin synthase (rxn10336_c)
   2 Phosphatidylglycerol dioctadecanoyl => Glycerol + Stearoylcardiolipin (B. subtilis)  (cytosol)

276. TECA4S (rxn10197_c)
   H2O + 30 UDP-glucose + 30 UDP-N-acetyl-D-galactosamine => 30 UDP + 30 H+ + 30 UMP + tcam  (cytosol)

277. biotin-carboxyl-carrier-protein:carbon-dioxide ligase (ADP-forming) (rxn06672_c), EC 6.3.4.14
   ATP + H2CO3 + Holo-[carboxylase] <=> ADP + Phosphate + H+ + Carboxybiotin-carboxyl-carrier protein  (cytosol)
   Genes: 2042034_._3_._peg_._1154 and 2042034_._3_._peg_._1156 and 2042034_._3_._peg_._1297

278. Acetyl-CoA:carbon-dioxide ligase (ADP-forming) (rxn06673_c), EC 6.4.1.2
   Acetyl-CoA + Carboxybiotin-carboxyl-carrier protein => Malonyl-CoA + Holo-[carboxylase]  (cytosol)
   Genes: 2042034_._3_._peg_._1152 and 2042034_._3_._peg_._1153

279. S-Adenosyl-L-methionine:unsaturated-phospholipid methyltransferase (methenylating) (rxn06372_c), EC 2.1.1.16
   S-Adenosyl-L-methionine + Phospholipid olefinic fatty acid <=> S-Adenosyl-homocysteine + H+ + Phospholipid methylene fatty acid  (cytosol)
   Genes: 2042034_._3_._peg_._1331

280. S-adenosylmethione:2-demthylmenaquinone methyltransferase (menaquinone 7) (rxn13661_c)
   S-Adenosyl-homocysteine + H+ + Menaquinone 7 => S-Adenosyl-L-methionine + 2dmmq7  (cytosol)

281. 1,4-dihydroxy-2-naphthoate octaprenyltransferase (rxn05267_c)
   NADH + CO2 + PPi + H+ + 2dmmq7 => NAD + 1-4-Dihydroxy-2-naphthoate + all-trans-Heptaprenyl diphosphate  (cytosol)